Pathway: Nitrogen cycle - Formicincola oecophyllae
KEGG pathway swf01310
Organism: Formicincola oecophyllae (Prokaryotes > Bacteria > Alphaproteobacteria > Formicincola)
Derived from the reference map by orthology, which does not show that the pathway is active here.
Class: Pathway map

Dissimilatory nitrate reduction, nitrate => ammonia (module M00530, partly present)
1. Nitrate => Nitrite. Nitrite + Acceptor + H2O <=> Nitrate + Reduced acceptor (R00798, EC 1.7.99.-). Catalysed by nitrate reductase / nitrite oxidoreductase, alpha subunit: E3E12_01240; nitrate reductase / nitrite oxidoreductase, beta subunit: narH (E3E12_01245); nitrate reductase gamma subunit: narI (E3E12_01255). Alternatively: Nitrate + Hydroquinone <=> Nitrite + Quinone + H2O (R09497, EC 1.7.5.1). Catalysed by nitrate reductase / nitrite oxidoreductase, alpha subunit: E3E12_01240; nitrate reductase / nitrite oxidoreductase, beta subunit: narH; nitrate reductase gamma subunit: narI.
2. Nitrite => Ammonia. Reaction R00787 or R05712. No gene is listed for this step.

Further reactions
* Nitric oxide => Nitrous oxide. 2 Nitric oxide + 2 Ferrocytochrome c + 2 H+ <=> Nitrous oxide + 2 Ferricytochrome c + H2O (R00294, EC 1.7.2.5). Catalysed by nitric oxide reductase subunit B: E3E12_05920.
